Organism: Bos taurus
Category: Metabolic
Propagated by homology from PW039734

## Summary
A triglyceride (TG, triacylglycerol, TAG, or triacylglyceride) is an ester derived from glycerol and three fatty acids. Triglycerides are the main constituents of body fat in humans and other animals, as well as vegetable fat. They are also present in the blood to enable the bidirectional transference of adipose fat and blood glucose from the liver, and are a major component of human skin oils. (Wikipedia) De novo biosynthesis of triglycerides is also known as the phosphatidic acid pathway, and it is mainly associated with the liver and adipose tissue. All membrane-localized enzymes are coloured dark green in the image. First, dihydroxyacetone phosphate (or glycerone phosphate) from glycolysis is used by the cytosolic enzyme glycerol-3-phosphate dehydrogenase [NAD(+)] to synthesize sn-glycerol 3-phosphate. Second, the mitochondrial outer membrane enzyme glycerol-3-phosphate acyltransferase esterifies an acyl-group to the sn-1 position of sn-glycerol 3-phosphate to form 1-acyl-sn-glycerol 3-phosphate (lysophosphatidic acid or LPA). The next three steps are localized to the endoplasmic reticulum membrane. The enzyme 1-acyl-sn-glycerol-3-phosphate acyltransferase converts LPA into phosphatidic acid (1,2-diacyl-sn-glycerol 3-phosphate) by esterifying an acyl-group to the sn-2 position of the glycerol backbone. Next, magnesium-dependent phosphatidate phosphatase catalyzes the conversion of phosphatidic acid into diacylglycerol. Last, the enzyme diacylglycerol O-acyltransferase synthesizes triacylglycerol from diacylglycerol and a fatty acyl-CoA.

## Proteins
Glycerol-3-phosphate dehydrogenase [NAD(+)], cytoplasmic (GPD1, Q5EA88)

## Metabolites
Anteisopentacosanoyl-CoA; Coenzyme A; DG(a-25:0/14:0/0:0); Dihydroxyacetone phosphate; Glycerol 3-phosphate; Hydrogen Ion; LysoPA(a-25:0/0:0); NAD; NADH; Nonadecanoyl-CoA; PA(a-25:0/14:0); Phosphate; Tetradecanoyl-CoA ; TG(a-25:0/14:0/19:0); Water

## Reactions among these elements
1. Dihydroxyacetone phosphate + NADH => Glycerol 3-phosphate + NAD; catalysed by Glycerol-3-phosphate dehydrogenase [NAD(+)], cytoplasmic (GPD1)
2. Anteisopentacosanoyl-CoA + Glycerol 3-phosphate => Coenzyme A + LysoPA(a-25:0/0:0); catalysed by Glycerol-3-phosphate acyltransferase (GNPAT)
3. LysoPA(a-25:0/0:0) + Tetradecanoyl-CoA  => Coenzyme A + PA(a-25:0/14:0); catalysed by 1-Acyl-sn-glycerol-3-phosphate acyltransferase (AGPAT1)
4. PA(a-25:0/14:0) + Water => DG(a-25:0/14:0/0:0) + Phosphate; catalysed by Phosphatidate phosphatase
5. DG(a-25:0/14:0/0:0) + Nonadecanoyl-CoA => TG(a-25:0/14:0/19:0) + Coenzyme A; catalysed by Diacylglycerol O-acyltransferase

Pathway: De Novo Triacylglycerol Biosynthesis TG(a-25:0/14:0/19:0) (PW164731)